Sulfur cycle - Corynebacterium sanguinis
KEGG pathway csan01320
Organism: Corynebacterium sanguinis (Prokaryotes > Bacteria > Actinomycetota > Corynebacterium)
Genes are placed on KEGG's reference pathway by orthology. The organism may not use every step.
Class: Pathway map

Assimilatory sulfate reduction, sulfate => H2S (module M00176, partly present):
1. Sulfate => Adenylyl sulfate. ATP + Sulfate <=> Diphosphate + Adenylyl sulfate (R00529, EC 2.7.7.4). Catalysed by sulfate adenylyltransferase subunit 1: E3227_05130; sulfate adenylyltransferase subunit 2: E3227_05125.
2. Adenylyl sulfate => 3'-Phosphoadenylyl sulfate. Reaction R00509. No gene is listed for this step.
3. 3'-Phosphoadenylyl sulfate => Sulfite. Thioredoxin + 3'-Phosphoadenylyl sulfate <=> Thioredoxin disulfide + Sulfite + Adenosine 3',5'-bisphosphate (R02021, EC 1.8.4.8). Catalysed by phosphoadenosine phosphosulfate reductase: E3227_05120.
4. Sulfite => Hydrogen sulfide. Hydrogen sulfide + 6 Oxidized ferredoxin + 3 H2O <=> Sulfite + 6 Reduced ferredoxin + 6 H+ (R00859, EC 1.8.7.1). Catalysed by sulfite reductase (ferredoxin): E3227_05110.

Further reactions:
* Hydrogen sulfide => L-Cysteine. O-Acetyl-L-serine + Hydrogen sulfide <=> L-Cysteine + Acetate (R00897, EC 2.5.1.47). Catalysed by cysteine synthase: cysK (E3227_05975).

Modules complete in this genome:
* Cysteine biosynthesis, serine => cysteine (M00021)
